Heparan sulfate degradation in an organism or community that the file does not name
Subsystem of HepG2 (SysBioChalmers/EnzymeConstrained_humanModels), a genome-scale metabolic model of an organism or community that the file does not name. It holds 30 reactions and 13 genes.

1. HMR_7225, EC 3.2.1.166
   H2O + heparan sulfate proteoglycan => [protein]-L-serine + heparan sulfate, free chain  (lysosome)
   Genes: HPSE2 or HPSE

2. HMR_7226, EC 3.1.6.14
   H2O + heparan sulfate, free chain => heparan sulfate, degradation product 1 + sulfate  (lysosome)
   Genes: GNS

3. HMR_7227, EC 3.10.1.1
   H2O + heparan sulfate, degradation product 1 => heparan sulfate, degradation product 2 + sulfate  (lysosome)
   Genes: SGSH

4. HMR_7228, EC 2.3.1.78
   acetyl-CoA [cytosol] + heparan sulfate, degradation product 2 [lysosome] => CoA [cytosol] + heparan sulfate, degradation product 3 [lysosome]
   Genes: HGSNAT

5. HMR_7229, EC 3.2.1.50
   H2O + heparan sulfate, degradation product 3 => heparan sulfate, degradation product 4 + N-acetylglucosamine  (lysosome)
   Genes: NAGLU

6. HMR_7230, EC 3.2.1.76
   H2O + heparan sulfate, degradation product 4 => heparan sulfate, degradation product 5 + L-iduronic acid  (lysosome)
   Genes: IDUA

7. HMR_7231, EC 3.1.6.14
   H2O + heparan sulfate, degradation product 5 => heparan sulfate, degradation product 6 + sulfate  (lysosome)
   Genes: GNS

8. HMR_7232, EC 3.10.1.1
   H2O + heparan sulfate, degradation product 6 => heparan sulfate, degradation product 7 + sulfate  (lysosome)
   Genes: SGSH

9. HMR_7233, EC 2.3.1.78
   acetyl-CoA [cytosol] + heparan sulfate, degradation product 7 [lysosome] => CoA [cytosol] + heparan sulfate, degradation product 8 [lysosome]
   Genes: HGSNAT

10. HMR_7234, EC 3.2.1.50
   H2O + heparan sulfate, degradation product 8 => heparan sulfate, degradation product 9 + N-acetylglucosamine  (lysosome)
   Genes: NAGLU

11. HMR_7235, EC 3.2.1.31
   H2O + heparan sulfate, degradation product 9 => glucuronate + heparan sulfate, degradation product 10  (lysosome)
   Genes: KL or GUSB

12. HMR_7236
   H2O + heparan sulfate, degradation product 10 => heparan sulfate, degradation product 11 + sulfate  (lysosome)

13. HMR_7237, EC 3.1.6.14
   H2O + heparan sulfate, degradation product 11 => heparan sulfate, degradation product 12 + sulfate  (lysosome)
   Genes: GNS

14. HMR_7238, EC 3.10.1.1
   H2O + heparan sulfate, degradation product 12 => heparan sulfate, degradation product 13 + sulfate  (lysosome)
   Genes: SGSH

15. HMR_7239, EC 2.3.1.78
   acetyl-CoA [cytosol] + heparan sulfate, degradation product 13 [lysosome] => CoA [cytosol] + heparan sulfate, degradation product 14 [lysosome]
   Genes: HGSNAT

16. HMR_7240, EC 3.2.1.50
   H2O + heparan sulfate, degradation product 14 => heparan sulfate, degradation product 15 + N-acetylglucosamine  (lysosome)
   Genes: NAGLU

17. HMR_7241, EC 3.1.6.13
   H2O + heparan sulfate, degradation product 15 => heparan sulfate, degradation product 16 + sulfate  (lysosome)
   Genes: IDS

18. HMR_7242, EC 3.2.1.76
   H2O + heparan sulfate, degradation product 16 => heparan sulfate, degradation product 17 + L-iduronic acid  (lysosome)
   Genes: IDUA

19. HMR_7243
   H2O + heparan sulfate, degradation product 17 => heparan sulfate, degradation product 18 + sulfate  (lysosome)

20. HMR_7244, EC 3.10.1.1
   H2O + heparan sulfate, degradation product 18 => heparan sulfate, degradation product 19 + sulfate  (lysosome)
   Genes: SGSH

21. HMR_7245, EC 2.3.1.78
   acetyl-CoA [cytosol] + heparan sulfate, degradation product 19 [lysosome] => CoA [cytosol] + heparan sulfate, degradation product 20 [lysosome]
   Genes: HGSNAT

22. HMR_7246, EC 3.2.1.50
   H2O + heparan sulfate, degradation product 20 => heparan sulfate, degradation product 21 + N-acetylglucosamine  (lysosome)
   Genes: NAGLU

23. HMR_7247, EC 3.1.6.13
   H2O + heparan sulfate, degradation product 21 => heparan sulfate, degradation product 22 + sulfate  (lysosome)
   Genes: IDS

24. HMR_7248, EC 3.2.1.76
   H2O + heparan sulfate, degradation product 22 => heparan sulfate, degradation product 23 + L-iduronic acid  (lysosome)
   Genes: IDUA

25. HMR_7249
   H2O + heparan sulfate, degradation product 23 => heparan sulfate, degradation product 24 + sulfate  (lysosome)

26. HMR_7250, EC 3.2.1.50
   H2O + heparan sulfate, degradation product 24 => heparan sulfate, degradation product 25 + N-acetylglucosamine  (lysosome)
   Genes: NAGLU

27. HMR_7251
   3 H2O + heparan sulfate, degradation product 25 => D-xylose + 2 galactose + glucuronate  (lysosome)

28. HMR_7571, EC 3.2.1.31
   H2O + hyaluronate => glucuronate + hyaluronan degradation product 1  (lysosome)
   Genes: KL or GUSB

29. HMR_7572, EC 3.2.1.52
   H2O + hyaluronan degradation product 1 => hyaluronan biosynthesis, precursor 1 + N-acetylglucosamine  (lysosome)
   Genes: HEXB or HEXDC or HEXA

30. HMR_7573
   2 H2O + hyaluronan biosynthesis, precursor 1 => glucuronate + N-acetylglucosamine  (lysosome)
   Genes: GUSB

Genes: HPSE2, HPSE, GNS, SGSH, HGSNAT, NAGLU, IDUA, KL, GUSB, IDS, HEXB, HEXDC, HEXA